ecModel_batch (SysBioChalmers/EnzymeConstrained_humanModels): Phenylalanine metabolism
Organism: Homo sapiens
13 reactions and 3 genes.

1. Hydroxylation of 3- (3-Hydroxyphenyl)Propionate (3HPPPNOHc), EC 3.1.1.4
   H+ + NADPH + O2 + 3-(3-Hydroxy-Phenyl)Propionate -> H2O + NADP+ + 3-(3-Hydroxy-Phenyl)Propionate Hydroxy Derivative  (cytosol)

2. Glucuronidation of 3- (3-Hydroxyphenyl)Propionate Hydroxy Derivative (3HPPPNOHGLUCc)
   UDP-glucuronate + 3-(3-Hydroxy-Phenyl)Propionate Hydroxy Derivative -> H+ + UDP + 3-(3-Hydroxy-Phenyl)Propionate Hydroxy Derivative Glucuronide  (cytosol)

3. Phenylacetate Coenzyme A Ligase, Mitochondrial (PACCOALm)
   ATP + CoA + phenylacetate -> AMP + PPi + phenylacetyl-CoA  (mitochondria)

4. Glycine-N-Acetyltransferase (No1) (GLYNATmNo1)
   glycine [mitochondria] + phenylacetyl-CoA [mitochondria] + 8.6806e-05 prot_Q6IB77 [extracellular] -> CoA [mitochondria] + H+ [mitochondria] + Phenylacetylglycine [mitochondria]
   Genes: GLYAT

5. Glycine-N-Acetyltransferase (reversible) (No1) (GLYNATm_REVNo1)
   CoA [mitochondria] + H+ [mitochondria] + Phenylacetylglycine [mitochondria] + 2.1411e-05 prot_Q6IB77 [extracellular] -> glycine [mitochondria] + phenylacetyl-CoA [mitochondria]
   Genes: GLYAT

6. Formation of Phenyl-Lactate (PHLAC), EC 1.1.1.28
   NAD+ + Phenyllactate -> H+ + NADH + phenylpyruvate  (cytosol)

7. Formation of Phenyl-Lactate (reversible) (PHLAC_REV), EC 1.1.1.28
   H+ + NADH + phenylpyruvate -> NAD+ + Phenyllactate  (cytosol)

8. Phenylalanine Transaminase, Mitochondrial (arm) (arm_PHETA1m)
   AKG + phenylalanine -> pmet_PHETA1m  (mitochondria)
   Genes: GOT2 or TAT

9. Phenylalanine Transaminase, Mitochondrial (No1) (PHETA1mNo1)
   6.3131e-07 prot_P00505 [extracellular] + pmet_PHETA1m [mitochondria] -> glutamate [mitochondria] + phenylpyruvate [mitochondria]
   Genes: GOT2

10. Phenylalanine Transaminase, Mitochondrial (reversible) (arm) (arm_PHETA1m_REV)
   glutamate + phenylpyruvate -> pmet_PHETA1m_REV  (mitochondria)
   Genes: GOT2 or TAT

11. Phenylalanine Transaminase, Mitochondrial (reversible) (No1) (PHETA1m_REVNo1)
   2.5253e-06 prot_P00505 [extracellular] + pmet_PHETA1m_REV [mitochondria] -> AKG [mitochondria] + phenylalanine [mitochondria]
   Genes: GOT2

12. Phenylalanine Transaminase, Mitochondrial (reversible) (No2) (PHETA1m_REVNo2)
   0.00010443 prot_P17735 [extracellular] + pmet_PHETA1m_REV [mitochondria] -> AKG [mitochondria] + phenylalanine [mitochondria]
   Genes: TAT

13. Phenylalanine Transaminase, Mitochondrial (No2) (PHETA1mNo2)
   3.3467e-06 prot_P17735 [extracellular] + pmet_PHETA1m [mitochondria] -> glutamate [mitochondria] + phenylpyruvate [mitochondria]
   Genes: TAT